AGORA2 Staphylococcus aureus M0934: Ubiquinone and other terpenoid-quinone biosynthesis
Organism: Staphylococcus aureus M0934
24 reactions and 12 genes.

- 4-hydroxybenzoate + all-trans-Octaprenyl diphosphate => 3-Octaprenyl-4-hydroxybenzoate + Diphosphate in the cytosol. Hydroxybenzoate octaprenyltransferase (EC 2.5.1.39), no gene assigned.
- 3-Octaprenyl-4-hydroxybenzoate + H+ => 2-Octaprenylphenol + CO2 in the cytosol. Octaprenyl-hydroxybenzoate decarboxylase (EC 4.1.1.-), no gene assigned.
- 2-Octaprenylphenol + 2 ATP + 3 H2O + NAD+ => 2-Octaprenyl-6-hydroxyphenol + 2 ADP + 3 H+ + NADH + 2 phosphate in the cytosol. 2-Octaprenylphenol hydroxylase (anaerobic), no gene assigned.
- 2-Octaprenyl-6-hydroxyphenol + S-Adenosyl-L-methionine => 2-Octaprenyl-6-methoxyphenol + S-Adenosyl-L-homocysteine + H+ in the cytosol. 2-octaprenyl-6-hydroxyphenol methylase (EC 2.1.1.222, 2.1.1.64), no gene assigned.
- 2-Octaprenyl-6-methoxyphenol + 2 ATP + 3 H2O + NAD+ => 2-Octaprenyl-6-methoxy-1,4-benzoquinol + 2 ADP + 3 H+ + NADH + 2 phosphate in the cytosol. 2-octaprenyl-6-methoxyphenol hydroxylase (anaerobic) (EC 1.14.13.-), no gene assigned.
- 2-Octaprenyl-6-methoxy-1,4-benzoquinol + S-Adenosyl-L-methionine => 2-Octaprenyl-3-methyl-6-methoxy- 1,4-benzoquinol + S-Adenosyl-L-homocysteine + H+ in the cytosol. 2-Octaprenyl-6-methoxy-benzoquinol methylase (EC 2.1.1.201), no gene assigned.
- 2-Octaprenyl-3-methyl-6-methoxy- 1,4-benzoquinol + 2 ATP + 3 H2O + NAD+ => 2-Octaprenyl-3-methyl-5-hydroxy-6-methoxy-1,4-benzoquinol + 2 ADP + 3 H+ + NADH + 2 phosphate in the cytosol. 2-Octaprenyl-3-methyl-6-methoxy-1,4-benzoquinol hydroxylase (anaerobic) (EC 1.14.13.-), no gene assigned.
- 2-Octaprenyl-3-methyl-5-hydroxy-6-methoxy-1,4-benzoquinol + S-Adenosyl-L-methionine => S-Adenosyl-L-homocysteine + H+ + Ubiquinol-8 in the cytosol. 3-Dimethylubiquinonol 3-methyltransferase (EC 2.1.1.64), no gene assigned.
- S-Adenosyl-L-homocysteine + Menaquinol 7 + NADP+ => 2-Demethylmenaquinone 7 + S-Adenosyl-L-methionine + NADPH in the cytosol. S-adenosylmethione,2-demthylmenaquinone methyltransferase (menaquinone 7), no gene assigned.
- 2-Demethylmenaquinone 7 + CO2 + NADH + Diphosphate => 1,4-Dihydroxy-2-naphthoate + all-trans-Heptaprenyl diphosphate + NAD+ in the cytosol. 1,4-dihydroxy-2-naphthoate polyprenyltransferase (EC 2.5.1.74), no gene assigned.
- 1,4-Dihydroxy-2-naphthoate + all-trans-Octaprenyl diphosphate => 2-Demethylmenaquinone 8 + CO2 + H+ + Diphosphate in the cytosol. 1,4-dihydroxy-2-naphthoate octaprenyltransferase, encoded by 1158701.3.1925.peg.
- 2-Demethylmenaquinone 8 + S-Adenosyl-L-methionine <=> S-Adenosyl-L-homocysteine + H+ + Menaquinone 8 in the cytosol. S-adenosylmethione:2-demthylmenaquinone methyltransferase (menaquinone 8), encoded by 1158701.3.1280.peg or 1158701.3.2467.peg.
- 1,4-Dihydroxy-2-naphthoate + H+ + all-trans-Octaprenyl diphosphate => 2-Demethylmenaquinol 8 + CO2 + Diphosphate in the cytosol. 1,4-dihydroxy-2-naphthoate octaprenyltransferase (EC 2.5.1.74), no gene assigned.
- 2-Demethylmenaquinol 8 + S-Adenosyl-L-methionine => S-Adenosyl-L-homocysteine + H+ + Menaquinol 8 in the cytosol. S-adenosylmethione:2-demthylmenaquinole methyltransferase (menaquinone 8) (EC 2.1.1.163), no gene assigned.
- 2-Oxoglutarate + H+ + Isochorismate <=> 2-Succinyl-6-hydroxy-2,4-cyclohexadiene-1-carboxylate + CO2 + Pyruvate in the cytosol. 2 succinyl 6 hydroxy 2 4 cyclohexadiene 1 carboxylate synthase (EC 4.2.99.20, 2.2.1.9), no gene assigned.
- 2-Succinyl-6-hydroxy-2,4-cyclohexadiene-1-carboxylate => H2O + o-Succinylbenzoate in the cytosol. O-succinylbenzoate-CoA synthase (EC 4.2.1.-), encoded by 1158701.3.129.peg.
- ATP + CoA + o-Succinylbenzoate => AMP + Diphosphate + O-Succinylbenzoyl-CoA in the cytosol. o-succinylbenzoate-CoA ligase (EC 6.2.1.26), encoded by 1158701.3.130.peg.
- H+ + O-Succinylbenzoyl-CoA => 1,4-Dihydroxy-2-naphthoyl-CoA + H2O in the cytosol. 1,4-dihydroxy-2-naphthoyl-CoA synthase, encoded by U3O_RS13940.
- 1,4-Dihydroxy-2-naphthoyl-CoA + H2O => CoA + 1,4-Dihydroxy-2-naphthoate + H+ in the cytosol. 1,4-dihydroxy-2-naphthoyl-CoA hydrolase, encoded by 1158701.3.1830.peg.
- O-Succinylbenzoyl-CoA => CoA + 1,4-Dihydroxy-2-naphthoate in the cytosol. naphthoate synthase (EC 4.1.3.36), encoded by 1158701.3.1929.peg.
- 4-hydroxybenzoate + Pyruvate <=> chorismate in the cytosol. 4-hydroxybenzoate:pyruvate ligase, reversible, no gene assigned.
- chorismate <=> Isochorismate in the cytosol. isochorismate synthase (EC 5.4.99.6), encoded by 1158701.3.1926.peg.
- 2-Oxoglutarate + H+ + Isochorismate => 2-Succinyl-5-enolpyruvyl-6-hydroxy-3-cyclohexene-1-carboxylate + CO2 in the cytosol. 2-succinyl-5-enolpyruvyl-6-hydroxy-3-cyclohexene-1-carboxylic-acid synthase (EC 2.2.1.9), encoded by 1158701.3.1927.peg.
- 2-Succinyl-5-enolpyruvyl-6-hydroxy-3-cyclohexene-1-carboxylate => 2-Succinyl-6-hydroxy-2,4-cyclohexadiene-1-carboxylate + Pyruvate in the cytosol. 2-succinyl-6-hydroxy-2,4-cyclohexadiene-1-carboxylate synthase (EC 4.2.99.20), encoded by 1158701.3.1928.peg or 1158701.3.2332.peg.

Genes: 1158701.3.1280.peg, 1158701.3.2467.peg, 1158701.3.1925.peg, U3O_RS13940, 1158701.3.1926.peg, 1158701.3.1830.peg, 1158701.3.1929.peg, 1158701.3.1927.peg, 1158701.3.1928.peg, 1158701.3.2332.peg, 1158701.3.130.peg, 1158701.3.129.peg